One subsystem of SRR9219925.asm1 (Gibbons-Lab/2021_microbiome_course_data), a genome-scale metabolic model of an organism or community that the file does not name: 51 reactions and 37 genes.
The model file names no subsystems; reactions are grouped by the subsystem or pathway that their identifiers have in BiGG, VMH, KEGG or MetaCyc, so a group may be only a fragment of its pathway.

- L Arabinitol [extracellular space] ⇌ L Arabinitol [cytosol]. L arabinitol transport via passive diffusion, no gene assigned.
- Acetaldehyde [extracellular space] ⇌ Acetaldehyde [cytosol]. Acetaldehyde reversible transport, spontaneous (no gene).
- N-Acetyl-D-mannosamine [extracellular space] + Phosphoenolpyruvate [cytosol] → N-Acetyl-D-mannosamine 6-phosphate [cytosol] + Pyruvate [cytosol]. N-acetyl-D-mannosamine transport via PTS, encoded by k141_223_71 or (k141_29_52 and k141_582_72).
- N-Acetylneuraminate [extracellular space] + H+ [extracellular space] → N-Acetylneuraminate [cytosol] + H+ [cytosol]. N-acetylneuraminate proton symport, encoded by k141_820_4.
- L-Alanine [extracellular space] + H+ [extracellular space] → L-Alanine [cytosol] + H+ [cytosol]. L alanine reversible transport via proton symport, encoded by k141_277_9 or k141_98_3.
- L-Alanine [extracellular space] + Sodium [extracellular space] → L-Alanine [cytosol] + Sodium [cytosol]. Alanine-Sodium symporter, encoded by k141_227_116 or k141_277_9 or k141_92_24 or k141_98_3.
- L-Arginine [extracellular space] ⇌ L-Arginine [cytosol]. ARGtiDF, encoded by k141_74_38.
- L-Asparagine [extracellular space] + Sodium [extracellular space] → L-Asparagine [cytosol] + Sodium [cytosol]. L-asparagine transport in via sodium symport, encoded by k141_227_116 or k141_92_24.
- Biotin [extracellular space] + H+ [extracellular space] → Biotin [cytosol] + H+ [cytosol]. Biotin uptake, encoded by k141_229_15.
- Benzoate [extracellular space] ⇌ Benzoate [cytosol]. Benzoate transport (diffusion), spontaneous (no gene).
- ATP [cytosol] + 2 Calcium [cytosol] + H2O [cytosol] → ADP [cytosol] + 2 Calcium [extracellular space] + H+ [extracellular space] + Phosphate [cytosol]. CAATPS, encoded by k141_262_31 or k141_686_16.
- CO2 [extracellular space] ⇌ CO2 [cytosol]. CO2 transporter via diffusion, spontaneous (no gene).
- Deoxycytidine [extracellular space] + H+ [extracellular space] → Deoxycytidine [cytosol] + H+ [cytosol]. Deoxycytidine transport in via proton symport, no gene assigned.
- ATP [cytosol] + Deoxyribose [extracellular space] + H2O [cytosol] → ADP [cytosol] + Deoxyribose [cytosol] + H+ [cytosol] + Phosphate [cytosol]. Deoxyribose transport via ABC system, encoded by k141_351_35 and k141_98_12 and k141_98_17.
- Ethanolamine [extracellular space] ⇌ Ethanolamine [cytosol]. Ethanolamine transport via diffusion  extracellular, no gene assigned.
- Fe2+ [extracellular space] → Fe2+ [cytosol]. Iron  II  transport, encoded by k141_475_12 or k141_608_21 or k141_608_22 or k141_608_23 or k141_690_49.
- N-Formimidoyl-L-glutamate [cytosol] ⇌ N-Formimidoyl-L-glutamate [extracellular space]. Transport of N-Formimidoyl-L-Glutamate, no gene assigned.
- Formate [cytosol] → Formate [extracellular space]. Formate transport via diffusion, encoded by k141_865_7.
- D-Fructose [extracellular space] + Phosphoenolpyruvate [cytosol] → D-Fructose 6-phosphate [cytosol] + Pyruvate [cytosol]. Fructose transport via PEP:Pyr PTS (f6p generating), encoded by k141_277_7.
- Fumarate [extracellular space] + 2 H+ [extracellular space] → Fumarate [cytosol] + 2 H+ [cytosol]. Fumarate transport via proton symport (2 H), encoded by k141_751_5.
- Glycolaldehyde [extracellular space] ⇌ Glycolaldehyde [cytosol]. Glycoaldehydye reversible transport, no gene assigned.
- Glycolate [extracellular space] ⇌ Glycolate [cytosol]. Glycolate transport via diffusion, no gene assigned.
- Glycine [extracellular space] + H+ [extracellular space] → Glycine [cytosol] + H+ [cytosol]. Glycine reversible transport via proton symport, encoded by k141_277_9 or k141_74_38.
- Glycine [extracellular space] + Sodium [extracellular space] → Glycine [cytosol] + Sodium [cytosol]. Glycine transport via sodium symport, encoded by k141_227_116 or k141_277_9 or k141_92_24.
- Guanine [extracellular space] ⇌ Guanine [cytosol]. Guanine transport, encoded by k141_290_28.
- Guanine [extracellular space] + H+ [extracellular space] → Guanine [cytosol] + H+ [cytosol]. Guanine reversible transport via proton symport, encoded by k141_481_3.
- H2O [extracellular space] ⇌ H2O [cytosol]. H2O transport via diffusion, spontaneous (no gene).
- H+ [extracellular space] + Hypoxanthine [extracellular space] → H+ [cytosol] + Hypoxanthine [cytosol]. Hypoxanthine reversible transport via proton symport, encoded by k141_481_3.
- H+ [extracellular space] + Potassium [extracellular space] → H+ [cytosol] + Potassium [cytosol]. Potassium reversible transport  via proton symport, encoded by k141_457_10 or k141_690_63 or (k141_457_9 and k141_690_63).
- L-Lysine [extracellular space] ⇌ L-Lysine [cytosol]. LYStiDF, encoded by k141_74_38.
- ATP [cytosol] + H2O [cytosol] + Maltotetraose [extracellular space] → ADP [cytosol] + H+ [cytosol] + Maltotetraose [cytosol] + Phosphate [cytosol]. Maltotetraose transport via ABC system (EC 3.6.3), encoded by k141_229_19 and k141_475_10.
- H+ [extracellular space] + Maltose [extracellular space] → H+ [cytosol] + Maltose [cytosol]. Maltose transport in via proton symport, encoded by k141_820_4.
- 2 H+ [extracellular space] + L-Malate [extracellular space] → 2 H+ [cytosol] + L-Malate [cytosol]. Malate transport via proton symport (2 H), encoded by k141_751_5.
- H+ [extracellular space] + D-Mannose [extracellular space] → H+ [cytosol] + D-Mannose [cytosol]. D mannose transport in via proton symport, encoded by k141_820_4.
- Nicotinate [extracellular space] ⇌ Nicotinate [cytosol]. Nicotinic acid transport, encoded by k141_74_35.
- H+ [extracellular space] + Sodium [cytosol] → H+ [cytosol] + Sodium [extracellular space]. Sodium proton antiporter  HNA is 11, encoded by k141_223_60.
- Ammonium [extracellular space] ⇌ Ammonium [cytosol]. Ammonia reversible transport, encoded by k141_462_11.
- Nitric oxide [extracellular space] ⇌ Nitric oxide [cytosol]. NO transport (diffusion), no gene assigned.
- Octadecenoate (n-C18:1) [extracellular space] ⇌ Octadecenoate (n-C18:1) [cytosol]. Octadecenoate  n C181  transport in via uniport, no gene assigned.
- Protoheme [extracellular space] ⇌ Protoheme [cytosol]. Heme transport, no gene assigned.
- H+ [extracellular space] + L-Proline [extracellular space] → H+ [cytosol] + L-Proline [cytosol]. L proline reversible transport via proton symport, encoded by k141_718_32.
- Sodium [extracellular space] + L-Proline [extracellular space] → Sodium [cytosol] + L-Proline [cytosol]. Na+/Proline-L symporter, encoded by k141_718_32.
- H+ [extracellular space] + Spermidine [cytosol] → H+ [cytosol] + Spermidine [extracellular space]. Spermidine transport in via proton antiport, no gene assigned.
- H+ [extracellular space] + Succinate [extracellular space] → H+ [cytosol] + Succinate [cytosol]. Succinate transport via proton symport, encoded by k141_751_5.
- H+ [extracellular space] + Sucrose [extracellular space] → H+ [cytosol] + Sucrose [cytosol]. Sucrose transport in via proton symport, encoded by k141_820_4.
- Thymine [extracellular space] ⇌ Thymine [cytosol]. Thymine reversible transport via facilated diffusion, encoded by k141_290_28.
- Uracil [extracellular space] ⇌ Uracil [cytosol]. Uracil transport via facilated diffusion, encoded by k141_239_34 or k141_290_28.
- Urea [extracellular space] ⇌ Urea [cytosol]. Urea transport via facilitate diffusion, encoded by k141_227_10.
- D-Xylose [extracellular space] ⇌ D-Xylose [cytosol]. D xylose reversible transport, encoded by k141_277_17.
- Ornithine [extracellular space] ⇌ Ornithine [cytosol]. Ornithine transport via diffusion, encoded by k141_74_38.
- Ornithine [cytosol] + Putrescine [extracellular space] ⇌ Ornithine [extracellular space] + Putrescine [cytosol]. Putrescine/ornithine antiporter, encoded by k141_74_38.

Subsystem: Transport, extracellular